One subsystem of AGORA 1.03 Actinomyces turicensis ACS-279-V-Col4, a genome-scale metabolic model of Actinomyces turicensis ACS-279-V-Col4: 141 reactions and 62 genes.

- 1,2-Diacyl-sn-glycerol (dioctadecanoyl, n-C18:0) [extracellular space] -> 1,2-Diacyl-sn-glycerol (dioctadecanoyl, n-C18:0) [cytosol]. 1,2 diacylglycerol transport (extracellular to cytoplasm, n-C18:0), no gene assigned.
- 2-Demethylmenaquinone 8 [extracellular space] + ATP [cytosol] + H2O [cytosol] -> 2-Demethylmenaquinone 8 [cytosol] + ADP [cytosol] + H+ [cytosol] + phosphate [cytosol]. 2-Demethylmenaquinone 8 uptake via ABC transporter, no gene assigned.
- 2-Oxobutanoate [extracellular space] + H+ [extracellular space] <-> 2-Oxobutanoate [cytosol] + H+ [cytosol]. 2-Oxobutanoate transport via proton symport, reversible, no gene assigned.
- 4-Aminobenzoate [extracellular space] + H+ [extracellular space] -> 4-Aminobenzoate [cytosol] + H+ [cytosol]. 4-aminobenzoic acid transport via proton symport, no gene assigned.
- 4-hydroxybenzoate [extracellular space] + H+ [extracellular space] <-> 4-hydroxybenzoate [cytosol] + H+ [cytosol]. 4-Hydroxybenzoate transport via proton symport, no gene assigned.
- N-acetyl-D-glucosamine [extracellular space] + Phosphoenolpyruvate [cytosol] -> N-acetyl-D-glucosamine 6-phosphate(2-) [cytosol] + pyruvate [cytosol]. N-Acetyl-D-glucosamine transport via PEP:Pyr PTS, encoded by (g.28017.CDS.418 or g.28017.CDS.198) and g.28017.CDS.498 and unknown genes.
- acetate [extracellular space] + H+ [extracellular space] <-> acetate [cytosol] + H+ [cytosol]. Acetate Reversible Transport via Proton Symport, no gene assigned.
- Adenine [extracellular space] + H+ [extracellular space] <-> Adenine [cytosol] + H+ [cytosol]. adenine transport in via proton symport, reversible, no gene assigned.
- L-alanyl-L-aspartate [extracellular space] + ATP [cytosol] + H2O [cytosol] -> ADP [cytosol] + L-alanyl-L-aspartate [cytosol] + H+ [cytosol] + phosphate [cytosol]. L-alanyl-L-aspartate transport via ABC system, encoded by g.28017.CDS.726.
- L-alanyl-L-glutamine [extracellular space] + ATP [cytosol] + H2O [cytosol] -> ADP [cytosol] + L-alanyl-L-glutamine [cytosol] + H+ [cytosol] + phosphate [cytosol]. L-alanyl-L-glutamine transport via ABC system, encoded by g.28017.CDS.726.
- L-alanyl-L-glutamate [extracellular space] + ATP [cytosol] + H2O [cytosol] -> ADP [cytosol] + L-alanyl-L-glutamate [cytosol] + H+ [cytosol] + phosphate [cytosol]. L-alanyl-L-glutamate transport via ABC system, encoded by g.28017.CDS.726.
- L-alanylglycine [extracellular space] + ATP [cytosol] + H2O [cytosol] -> ADP [cytosol] + L-alanylglycine [cytosol] + H+ [cytosol] + phosphate [cytosol]. L-alanylglycine transport via ABC system, encoded by g.28017.CDS.726.
- L-alanyl-L-histidine [extracellular space] + ATP [cytosol] + H2O [cytosol] -> ADP [cytosol] + L-alanyl-L-histidine [cytosol] + H+ [cytosol] + phosphate [cytosol]. L-alanyl-L-histidine transport via ABC system, encoded by g.28017.CDS.726.
- L-alanyl-L-leucine [extracellular space] + ATP [cytosol] + H2O [cytosol] -> ADP [cytosol] + L-alanyl-L-leucine [cytosol] + H+ [cytosol] + phosphate [cytosol]. L-alanyl-L-leucine transport via ABC system, encoded by g.28017.CDS.726.
- L-alanyl-L-threonine [extracellular space] + ATP [cytosol] + H2O [cytosol] -> ADP [cytosol] + L-alanyl-L-threonine [cytosol] + H+ [cytosol] + phosphate [cytosol]. L-alanyl-L-threonine transport via ABC system, encoded by g.28017.CDS.726.
- L-alanine [extracellular space] + Sodium [extracellular space] <-> L-alanine [cytosol] + Sodium [cytosol]. Alanine-Sodium symporter, encoded by g.28017.CDS.17 or g.28017.CDS.1587.
- Allantoin [extracellular space] + H+ [extracellular space] <-> Allantoin [cytosol] + H+ [cytosol]. Allatoin transport in via proton symport, encoded by g.28017.CDS.628.
- Arbutin [extracellular space] + Phosphoenolpyruvate [cytosol] -> Arbutin 6-phosphate [cytosol] + pyruvate [cytosol]. arbutin transport via PEP:Pyr PTS, encoded by (g.28017.CDS.418 or g.28017.CDS.198) and g.28017.CDS.498 and unknown genes.
- L-arabinose [extracellular space] + ATP [cytosol] + H2O [cytosol] -> ADP [cytosol] + L-arabinose [cytosol] + H+ [cytosol] + phosphate [cytosol]. L-arabinose transport via ABC system (EC 3.6.3.17), encoded by (g.28017.CDS.1066 and unknown gene and g.28017.CDS.1563) or g.28017.CDS.60 or (g.28017.CDS.42 or g.28017.CDS.1102) or (g.28017.CDS.133 or g.28017.CDS.1007).
- L-argininium(1+) [extracellular space] + H+ [extracellular space] <-> L-argininium(1+) [cytosol] + H+ [cytosol]. L-arganine reversible transport via proton symport, no gene assigned.
- L-asparagine [extracellular space] + H+ [extracellular space] <-> L-asparagine [cytosol] + H+ [cytosol]. L-asparagine reversible transport via proton symport, no gene assigned.
- L-aspartate(1-) [extracellular space] + H+ [extracellular space] <-> L-aspartate(1-) [cytosol] + H+ [cytosol]. L-aspartate reversible transport via proton symport, no gene assigned.
- calcium(2+) [extracellular space] + H+ [cytosol] -> calcium(2+) [cytosol] + H+ [extracellular space]. Calcium transport via proton antiport, irreversible, encoded by unknown gene.
- ATP [cytosol] + Cadmium [cytosol] + H2O [cytosol] -> ADP [cytosol] + Cadmium [extracellular space] + H+ [cytosol] + phosphate [cytosol]. cadmium transport out via ABC system (EC 3.6.3.3, 3.6.3.46), encoded by g.28017.CDS.197.
- Cadmium [cytosol] + H+ [extracellular space] + potassium [extracellular space] <-> Cadmium [extracellular space] + H+ [cytosol] + potassium [cytosol]. cadmium transport out via antiport, reversible, encoded by g.28017.CDS.37.
- H+ [extracellular space] + potassium [cytosol] <-> H+ [cytosol] + potassium [extracellular space]. potassium proton antiporter, encoded by g.28017.CDS.183 or (g.28017.CDS.478 or g.28017.CDS.1641 or g.28017.CDS.1534).
- H+ [extracellular space] + potassium [extracellular space] + Zinc [cytosol] <-> H+ [cytosol] + potassium [cytosol] + Zinc [extracellular space]. Zinc transport out via antiport, encoded by g.28017.CDS.37.
- ATP [cytosol] + H2O [cytosol] + Zinc [extracellular space] -> ADP [cytosol] + H+ [cytosol] + phosphate [cytosol] + Zinc [cytosol]. zinc transport via ABC system (EC 3.6.3.5), encoded by g.28017.CDS.1713 and (g.28017.CDS.246 or g.28017.CDS.1182) and (g.28017.CDS.1432 or g.28017.CDS.273).
- ATP [cytosol] + L-cysteinylglycine [extracellular space] + H2O [cytosol] -> ADP [cytosol] + L-cysteinylglycine [cytosol] + H+ [cytosol] + phosphate [cytosol]. L-cysteinylglycine transport via ABC system, encoded by g.28017.CDS.726.
- Choline [extracellular space] + H+ [extracellular space] <-> Choline [cytosol] + H+ [cytosol]. choline transport via proton symport, reversible, encoded by g.28017.CDS.765.
- CO2 [extracellular space] <-> CO2 [cytosol]. CO2 Transporter via Diffusion, encoded by unknown gene.
- Co2+ [cytosol] <-> Co2+ [extracellular space]. cobalt transport in/out via permease (no H+), encoded by unknown gene.
- cytosine [extracellular space] + H+ [extracellular space] -> cytosine [cytosol] + H+ [cytosol]. cytosine transport in via proton symport, encoded by g.28017.CDS.628.
- L-cysteine [extracellular space] + H+ [extracellular space] <-> L-cysteine [cytosol] + H+ [cytosol]. L-cysteine reversible transport via proton symport, no gene assigned.
- Cytidine [extracellular space] + H+ [extracellular space] <-> Cytidine [cytosol] + H+ [cytosol]. Cytidine Transport in via Proton Symport, Reversible, no gene assigned.
- 2-deoxyadenosine [extracellular space] + H+ [extracellular space] <-> 2-deoxyadenosine [cytosol] + H+ [cytosol]. deoxyadenosine transport in via proton symport reversible, no gene assigned.
- D-alanine [extracellular space] + H+ [extracellular space] <-> D-alanine [cytosol] + H+ [cytosol]. D-Alanine Transport via Proton Symport, encoded by g.28017.CDS.104 or (unknown gene and g.28017.CDS.104).
- meso-2,6-Diaminoheptanedioate [extracellular space] + ATP [cytosol] + H2O [cytosol] -> meso-2,6-Diaminoheptanedioate [cytosol] + ADP [cytosol] + H+ [cytosol] + phosphate [cytosol]. M-diaminopimelic acid ABC transport, encoded by unknown gene.
- Deoxyguanosine [extracellular space] + H+ [extracellular space] <-> Deoxyguanosine [cytosol] + H+ [cytosol]. Deoxyguanosine transport via proton symport reversible, no gene assigned.
- ATP [cytosol] + 2-deoxy-D-ribose [extracellular space] + H2O [cytosol] -> ADP [cytosol] + 2-deoxy-D-ribose [cytosol] + H+ [cytosol] + phosphate [cytosol]. Deoxyribose transport via ABC system, encoded by (g.28017.CDS.98 or g.28017.CDS.646 or g.28017.CDS.813 or g.28017.CDS.1410 or g.28017.CDS.1552) and unknown gene and g.28017.CDS.1236 and (g.28017.CDS.527 or g.28017.CDS.1349 or g.28017.CDS.672 or g.28017.CDS.926).
- H+ [extracellular space] + D-serine [extracellular space] <-> H+ [cytosol] + D-serine [cytosol]. d_Serine transport via proton symport, encoded by g.28017.CDS.104.
- H+ [extracellular space] + (R)-lactate [extracellular space] <-> H+ [cytosol] + (R)-lactate [cytosol]. D-Lactate Transport via Proton Symport, no gene assigned.
- ATP [cytosol] + Fe2+ [extracellular space] + H2O [cytosol] -> ADP [cytosol] + Fe2+ [cytosol] + H+ [cytosol] + phosphate [cytosol]. iron (II) transport via ABC system, no gene assigned.
- ATP [cytosol] + Fe3+ [extracellular space] + H2O [cytosol] -> ADP [cytosol] + Fe3+ [cytosol] + H+ [cytosol] + phosphate [cytosol]. iron (III) transport via ABC system (EC 3.6.3.30), encoded by unknown gene.
- Fe3+ [extracellular space] -> Fe3+ [cytosol]. iron III transport, encoded by unknown gene and g.28017.CDS.1040.
- Folate [extracellular space] + H+ [extracellular space] <-> Folate [cytosol] + H+ [cytosol]. Folate transport via proton simport, encoded by unknown gene.
- Formate [extracellular space] + H+ [extracellular space] <-> Formate [cytosol] + H+ [cytosol]. formate transport in via proton symport, no gene assigned.
- D-Fructose [extracellular space] + Phosphoenolpyruvate [cytosol] -> D-Fructose 1-phosphate [cytosol] + pyruvate [cytosol]. D-fructose transport via PEP:Pyr PTS, encoded by unknown gene and (g.28017.CDS.418 or g.28017.CDS.198) and unknown gene and g.28017.CDS.498 and unknown gene.
- galactitol [extracellular space] + Phosphoenolpyruvate [cytosol] -> Galactitol 1-phosphate [cytosol] + pyruvate [cytosol]. Galactitol transport via PEP:Pyr PTS, encoded by (g.28017.CDS.418 or g.28017.CDS.198) and unknown gene and g.28017.CDS.498 and unknown genes.
- D-Glucosamine [extracellular space] + Phosphoenolpyruvate [cytosol] -> D-Glucosamine 6-phosphate [cytosol] + pyruvate [cytosol]. D-glucosamine transport via PEP:Pyr PTS, encoded by g.28017.CDS.498 and (g.28017.CDS.418 or g.28017.CDS.198).
- glycolaldehyde [extracellular space] <-> glycolaldehyde [cytosol]. Glycoaldehydye reversible transport, no gene assigned.
- ATP [cytosol] + D-glucose [extracellular space] + H2O [cytosol] -> ADP [cytosol] + D-glucose [cytosol] + H+ [cytosol] + phosphate [cytosol]. D-glucose transport via ABC system (EC 3.6.3.17), encoded by g.28017.CDS.1066 and unknown gene and g.28017.CDS.1563.
- D-glucose [extracellular space] + Phosphoenolpyruvate [cytosol] -> D-Glucose 6-phosphate [cytosol] + pyruvate [cytosol]. D-glucose transport via PEP:Pyr PTS, encoded by g.28017.CDS.498 and unknown genes and (g.28017.CDS.198 or g.28017.CDS.418) and unknown gene.
- L-glutamine [extracellular space] + H+ [extracellular space] <-> L-glutamine [cytosol] + H+ [cytosol]. L-glutamine reversible transport via proton symport, no gene assigned.
- L-glutamate(1-) [extracellular space] + H+ [extracellular space] <-> L-glutamate(1-) [cytosol] + H+ [cytosol]. L-glutamate transport via proton symport, reversible, encoded by g.28017.CDS.1444.
- ATP [cytosol] + Glycyl-L-asparagine [extracellular space] + H2O [cytosol] -> ADP [cytosol] + Glycyl-L-asparagine [cytosol] + H+ [cytosol] + phosphate [cytosol]. Glycyl-L-asparagine transport via ABC system, encoded by g.28017.CDS.726.
- ATP [cytosol] + Glycyl-L-aspartate [extracellular space] + H2O [cytosol] -> ADP [cytosol] + Glycyl-L-aspartate [cytosol] + H+ [cytosol] + phosphate [cytosol]. Glycyl-L-aspartate transport via ABC system, encoded by g.28017.CDS.726.
- ATP [cytosol] + glycine betaine [extracellular space] + H2O [cytosol] -> ADP [cytosol] + glycine betaine [cytosol] + H+ [cytosol] + phosphate [cytosol]. Glycine betaine transport via ABC system, encoded by g.28017.CDS.203 or g.28017.CDS.97.
- Glycerol 3-phosphate [extracellular space] + H+ [extracellular space] <-> Glycerol 3-phosphate [cytosol] + H+ [cytosol]. glycerol-3-phosphate transport in via proton symport, encoded by g.28017.CDS.878.
- ATP [cytosol] + Gly-Cys [extracellular space] + H2O [cytosol] -> ADP [cytosol] + Gly-Cys [cytosol] + H+ [cytosol] + phosphate [cytosol]. Gly-Cys ABC transporter, encoded by g.28017.CDS.726.
- Glycerol [cytosol] <-> Glycerol [extracellular space]. Glycerol Transport via Channel, encoded by g.28017.CDS.784.
- ATP [cytosol] + Glycyl-L-glutamine [extracellular space] + H2O [cytosol] -> ADP [cytosol] + Glycyl-L-glutamine [cytosol] + H+ [cytosol] + phosphate [cytosol]. Glycyl-L-glutamine transport via ABC system, encoded by g.28017.CDS.726.
- ATP [cytosol] + Glycyl-L-glutamate [extracellular space] + H2O [cytosol] -> ADP [cytosol] + Glycyl-L-glutamate [cytosol] + H+ [cytosol] + phosphate [cytosol]. Glycyl-L-glutamate transport via ABC system, encoded by g.28017.CDS.726.
- Glycylleucine [extracellular space] + H+ [extracellular space] -> Glycylleucine [cytosol] + H+ [cytosol]. Transport of Glycylleucine by the Apical Pept1 Amino Acid Transporters, encoded by g.28017.CDS.726.
- ATP [cytosol] + Glycyl-L-methionine [extracellular space] + H2O [cytosol] -> ADP [cytosol] + Glycyl-L-methionine [cytosol] + H+ [cytosol] + phosphate [cytosol]. Glycyl-L-methionine transport via ABC system, encoded by g.28017.CDS.726.
- ATP [cytosol] + Glycylphenylalanine [extracellular space] + H2O [cytosol] -> ADP [cytosol] + Glycylphenylalanine [cytosol] + H+ [cytosol] + phosphate [cytosol]. Glycyl-L-phenylalanine transport via ABC system, encoded by g.28017.CDS.726.
- ATP [cytosol] + Glycylproline [extracellular space] + H2O [cytosol] -> ADP [cytosol] + Glycylproline [cytosol] + H+ [cytosol] + phosphate [cytosol]. Glycyl-L-proline transport via ABC system, encoded by g.28017.CDS.726.
- ATP [cytosol] + Glycyl-L-tyrosine [extracellular space] + H2O [cytosol] -> ADP [cytosol] + Glycyl-L-tyrosine [cytosol] + H+ [cytosol] + phosphate [cytosol]. Glycyl-L-tyrosine transport via ABC system, encoded by g.28017.CDS.726.
- Glycine [extracellular space] + H+ [extracellular space] <-> Glycine [cytosol] + H+ [cytosol]. Glycine Reversible Transport via Proton Symport, encoded by g.28017.CDS.104.
- Guanine [extracellular space] <-> Guanine [cytosol]. Transport of Guanine, no gene assigned.
- Guanine [extracellular space] + H+ [extracellular space] -> Guanine [cytosol] + H+ [cytosol]. guanine transport in via proton symport, no gene assigned.
- H2O [extracellular space] <-> H2O [cytosol]. H2O Transport via Diffusion, encoded by unknown gene.
- ATP [cytosol] + H2O [cytosol] + Protoheme [extracellular space] -> ADP [cytosol] + H+ [cytosol] + Protoheme [cytosol] + phosphate [cytosol]. Heme transport via ABC system (EC 3.6.3.41), encoded by unknown gene.
- ATP [cytosol] + H2O [cytosol] + Hg2+ [cytosol] -> ADP [cytosol] + H+ [cytosol] + Hg2+ [extracellular space] + phosphate [cytosol]. Mercury (Hg+2) ABC transporter, encoded by g.28017.CDS.197.
- H+ [extracellular space] + L-histidine [extracellular space] <-> H+ [cytosol] + L-histidine [cytosol]. L-histidine reversible transport via proton symport, no gene assigned.
- Hypoxanthine [extracellular space] -> Hypoxanthine [cytosol]. Hypoxanthine transport irreversible, encoded by g.28017.CDS.879.
- H+ [extracellular space] + myo-inositol [extracellular space] <-> H+ [cytosol] + myo-inositol [cytosol]. Transport of Inositol via Proton Symport, encoded by g.28017.CDS.1454.
- H+ [extracellular space] + L-leucine [extracellular space] <-> H+ [cytosol] + L-leucine [cytosol]. L-leucine reversible transport via proton symport, no gene assigned.
- H+ [extracellular space] + L-lysinium(1+) [extracellular space] <-> H+ [cytosol] + L-lysinium(1+) [cytosol]. L-lysine reversible transport via proton symport, no gene assigned.
- H+ [extracellular space] + (S)-lactate [extracellular space] <-> H+ [cytosol] + (S)-lactate [cytosol]. L-Lactate Reversible Transport via Proton Symport, no gene assigned.
- ATP [cytosol] + H2O [cytosol] + Maltose [extracellular space] -> ADP [cytosol] + H+ [cytosol] + Maltose [cytosol] + phosphate [cytosol]. maltose transport via ABC system (EC 3.6.3.19), encoded by g.28017.CDS.1066 and unknown gene and g.28017.CDS.1563.
- Maltose [extracellular space] + Phosphoenolpyruvate [cytosol] -> Maltose 6-phosphate [cytosol] + pyruvate [cytosol]. maltose transport via PEP:Pyr PTS, encoded by g.28017.CDS.498 and unknown gene and (g.28017.CDS.198 or g.28017.CDS.418) and unknown gene.
- D-Mannose [extracellular space] + Phosphoenolpyruvate [cytosol] -> D-Mannose 6-phosphate [cytosol] + pyruvate [cytosol]. D-mannose transport via PEP:Pyr PTS, encoded by g.28017.CDS.498 and unknown gene and (g.28017.CDS.418 or g.28017.CDS.198) and unknown genes.
- ATP [cytosol] + H2O [cytosol] + L-methionyl-L-alanine [extracellular space] -> ADP [cytosol] + H+ [cytosol] + L-methionyl-L-alanine [cytosol] + phosphate [cytosol]. L-methionyl-L-alanine transport via ABC system, encoded by g.28017.CDS.726.
- ATP [cytosol] + H2O [cytosol] + D-Methionine [extracellular space] -> ADP [cytosol] + H+ [cytosol] + D-Methionine [cytosol] + phosphate [cytosol]. D-methionine transport via ABC system, encoded by g.28017.CDS.511 and g.28017.CDS.384 and unknown gene.
- ATP [cytosol] + H2O [cytosol] + L-Methionine Sulfoxide [extracellular space] -> ADP [cytosol] + H+ [cytosol] + L-Methionine Sulfoxide [cytosol] + phosphate [cytosol]. L-methionine S-oxide transport via ABC system, encoded by unknown gene and g.28017.CDS.384 and g.28017.CDS.511.
- L-Methionine Sulfoxide + Reduced thioredoxin <-> H2O + L-methionine + Oxidized thioredoxin in the cytosol. L-methionine-S-oxide reductase, reversible, encoded by g.28017.CDS.1645.
- H+ [extracellular space] + L-methionine [extracellular space] <-> H+ [cytosol] + L-methionine [cytosol]. L-methionine reversible transport via proton symport, no gene assigned.
- ATP [cytosol] + H2O [cytosol] + L-methionine-R-sulfoxide [extracellular space] -> ADP [cytosol] + H+ [cytosol] + L-methionine-R-sulfoxide [cytosol] + phosphate [cytosol]. L-methionine R-oxide transport via ABC system, encoded by unknown gene and g.28017.CDS.511 and g.28017.CDS.384.
- ATP [cytosol] + H2O [cytosol] + L-methionine [extracellular space] -> ADP [cytosol] + H+ [cytosol] + L-methionine [cytosol] + phosphate [cytosol]. L-methionine transport via ABC system, encoded by g.28017.CDS.511 and g.28017.CDS.384 and unknown gene.
- ATP [cytosol] + H2O [cytosol] + magnesium [extracellular space] -> ADP [cytosol] + H+ [cytosol] + magnesium [cytosol] + phosphate [cytosol]. magnesium transport via ABC system (EC 3.6.3.2), encoded by unknown gene.
- Menaquinone 8 [cytosol] <-> Menaquinone 8 [extracellular space]. Menaquinone Secretion/ Uptake (Menaquinone 8), no gene assigned.
- D-Mannitol [extracellular space] + Phosphoenolpyruvate [cytosol] -> D-Mannitol 1-phosphate [cytosol] + pyruvate [cytosol]. mannitol transport via PEP:Pyr PTS, encoded by unknown genes and g.28017.CDS.498 and unknown gene and (g.28017.CDS.198 or g.28017.CDS.418).
- ATP [cytosol] + H2O [cytosol] + Mn2+ [extracellular space] -> ADP [cytosol] + H+ [cytosol] + Mn2+ [cytosol] + phosphate [cytosol]. manganese transport via ABC system (EC 3.6.3.35), encoded by g.28017.CDS.1640 and unknown genes.
- H+ [extracellular space] + Mn2+ [extracellular space] -> H+ [cytosol] + Mn2+ [cytosol]. manganese transport in via proton symport, encoded by g.28017.CDS.1512.
- H+ [cytosol] + Nicotinate [cytosol] <-> H+ [extracellular space] + Nicotinate [extracellular space]. Nicotinic acid transport by proton symport reversible, no gene assigned.
- H+ [extracellular space] + Sodium [cytosol] <-> H+ [cytosol] + Sodium [extracellular space]. Sodium Proton Antiporter (H:Na Is 1:1), encoded by g.28017.CDS.698 or (g.28017.CDS.754 and g.28017.CDS.698).
- Ammonium [extracellular space] <-> Ammonium [cytosol]. Transport of Ammonium ion, no gene assigned.
- O2 [extracellular space] <-> O2 [cytosol]. O2 Transport (Diffusion), encoded by unknown gene.
- H+ [extracellular space] + octadecanoate (n-C18:0) [extracellular space] -> H+ [cytosol] + octadecanoate (n-C18:0) [cytosol]. Octadecanoate transport via proton symport, encoded by unknown gene.
- H+ [extracellular space] + Ornithine [extracellular space] <-> H+ [cytosol] + Ornithine [cytosol]. orntithine reversible transport in via proton symport, no gene assigned.
- ATP [cytosol] + H2O [cytosol] + Lead [cytosol] -> ADP [cytosol] + H+ [cytosol] + Lead [extracellular space] + phosphate [cytosol]. Lead (Pb+2) ABC transporter, encoded by g.28017.CDS.197.
- H+ [extracellular space] + L-phenylalanine [extracellular space] <-> H+ [cytosol] + L-phenylalanine [cytosol]. L-phenylalanine reversible transport via proton symport, encoded by unknown gene and g.28017.CDS.911.
- ATP [cytosol] + H2O [cytosol] + phosphate [extracellular space] -> ADP [cytosol] + H+ [cytosol] + 2 phosphate [cytosol]. phosphate transport via ABC system (EC 3.6.3.27), encoded by g.28017.CDS.686 and g.28017.CDS.34 and g.28017.CDS.536 and g.28017.CDS.834.
- H+ [extracellular space] + phosphate [extracellular space] <-> H+ [cytosol] + phosphate [cytosol]. Transport of Orthophosphate, encoded by g.28017.CDS.11.
- propionate [cytosol] -> propionate [extracellular space]. propionate transporter, irreversible, no gene assigned.
- H+ [cytosol] + Diphosphate [cytosol] -> H+ [extracellular space] + Diphosphate [extracellular space]. Diphosphate export via proton symport, encoded by g.28017.CDS.11.
- ATP [cytosol] + H2O [cytosol] + L-proline [extracellular space] -> ADP [cytosol] + H+ [cytosol] + phosphate [cytosol] + L-proline [cytosol]. L-proline transport via ABC system, encoded by g.28017.CDS.203 or g.28017.CDS.97.
- H+ [extracellular space] + L-proline [extracellular space] <-> H+ [cytosol] + L-proline [cytosol]. L-Proline Reversible Transport via Proton Symport, no gene assigned.
- Sodium [extracellular space] + L-proline [extracellular space] -> Sodium [cytosol] + L-proline [cytosol]. Na+/Proline-L Symporter, encoded by g.28017.CDS.971.
- ATP [cytosol] + H2O [cytosol] + Pyridoxamine [extracellular space] -> ADP [cytosol] + H+ [cytosol] + phosphate [cytosol] + Pyridoxamine [cytosol]. Pyridoxamine transport via ECF transporter, no gene assigned.
- ATP [cytosol] + H2O [cytosol] + Pyridoxine [extracellular space] -> ADP [cytosol] + H+ [cytosol] + phosphate [cytosol] + Pyridoxine [cytosol]. Pyridoxine transport via ECF transporter, no gene assigned.
- ATP [cytosol] + H2O [cytosol] + Pyridoxal [extracellular space] -> ADP [cytosol] + H+ [cytosol] + phosphate [cytosol] + Pyridoxal [cytosol]. Pyridoxal transport via ECF transporter, no gene assigned.
- ATP [cytosol] + H2O [cytosol] + Ubiquinone-8 [extracellular space] -> ADP [cytosol] + H+ [cytosol] + phosphate [cytosol] + Ubiquinone-8 [cytosol]. Ubiquinone-8 uptake via ABC transporter, no gene assigned.
- H+ [extracellular space] + Riboflavin [extracellular space] <-> H+ [cytosol] + Riboflavin [cytosol]. riboflavin transport in via proton symport reversible, encoded by unknown gene.
- Phosphoenolpyruvate [cytosol] + Salicin [extracellular space] -> pyruvate [cytosol] + Salicin 6-phosphate [cytosol]. salicin transport via PEP:Pyr PTS, encoded by (g.28017.CDS.418 or g.28017.CDS.198) and g.28017.CDS.498 and unknown genes.
- Phosphoenolpyruvate [cytosol] + D-glucitol [extracellular space] -> pyruvate [cytosol] + D-Sorbitol 6-phosphate [cytosol]. D sorbitol transport via PEPPyr PTS, encoded by g.28017.CDS.498 and unknown genes and (g.28017.CDS.198 or g.28017.CDS.418).
- H+ [extracellular space] + L-serine [extracellular space] <-> H+ [cytosol] + L-serine [cytosol]. L-serine reversible transport via proton symport, encoded by g.28017.CDS.104.
- ATP [cytosol] + H2O [cytosol] + Siroheme [extracellular space] -> ADP [cytosol] + H+ [cytosol] + phosphate [cytosol] + Siroheme [cytosol]. Siroheme transport via ABC system, no gene assigned.
- H+ [extracellular space] + sulfate [extracellular space] <-> H+ [cytosol] + sulfate [cytosol]. sulfate transport in via proton symport, encoded by unknown gene.
- ATP [cytosol] + H2O [cytosol] + Spermidine [extracellular space] -> ADP [cytosol] + H+ [cytosol] + phosphate [cytosol] + Spermidine [cytosol]. spermidine transport via ABC system (EC 3.6.3.31), encoded by unknown gene.
- H+ [extracellular space] + Succinate [extracellular space] <-> H+ [cytosol] + Succinate [cytosol]. succinate transport via proton symport, no gene assigned.
- Phosphoenolpyruvate [cytosol] + Sucrose [extracellular space] -> pyruvate [cytosol] + Sucrose 6-phosphate [cytosol]. sucrose transport via PEP:Pyr PTS, encoded by (g.28017.CDS.418 or g.28017.CDS.198) and g.28017.CDS.377 and g.28017.CDS.498 and g.28017.CDS.377.
- H+ [extracellular space] + Thymidine [extracellular space] <-> H+ [cytosol] + Thymidine [cytosol]. Thymidine Transport in via Proton Symport Reversible, no gene assigned.
- ATP [cytosol] + H2O [cytosol] + Thiamin [extracellular space] -> ADP [cytosol] + H+ [cytosol] + phosphate [cytosol] + Thiamin [cytosol]. thiamine transport via ABC system, encoded by unknown gene and g.28017.CDS.234 and unknown gene.
- H+ [cytosol] + Thiamin [extracellular space] <-> H+ [extracellular space] + Thiamin [cytosol]. Thiamine Transport in via Proton Antiport, encoded by g.28017.CDS.628.
- H+ [extracellular space] + L-threonine [extracellular space] <-> H+ [cytosol] + L-threonine [cytosol]. L-threonine reversible transport via proton symport, no gene assigned.
- Phosphoenolpyruvate [cytosol] + Trehalose [extracellular space] -> pyruvate [cytosol] + alpha,alpha-Trehalose 6-phosphate [cytosol]. trehalose transport via PEP:Pyr PTS (EC 2.7.1.69), encoded by unknown gene and g.28017.CDS.498 and (g.28017.CDS.198 or g.28017.CDS.418) and unknown gene.
- H+ [extracellular space] + L-tryptophan [extracellular space] <-> H+ [cytosol] + L-tryptophan [cytosol]. L-tryptophan reversible transport via proton symport, encoded by g.28017.CDS.911.
- H+ [extracellular space] + L-tyrosine [extracellular space] <-> H+ [cytosol] + L-tyrosine [cytosol]. L-tyrosine reversible transport via proton symport, encoded by g.28017.CDS.911.
- H+ [extracellular space] + uracil [extracellular space] -> H+ [cytosol] + uracil [cytosol]. uracil transport in via proton symport, encoded by g.28017.CDS.628.
- H+ [extracellular space] + Uridine [extracellular space] <-> H+ [cytosol] + Uridine [cytosol]. Uridine Transport in via Proton Symport Reversible, no gene assigned.
- H+ [extracellular space] + L-valine [extracellular space] <-> H+ [cytosol] + L-valine [cytosol]. L-valine reversible transport via proton symport, no gene assigned.
- H+ [extracellular space] + Xanthine [extracellular space] -> H+ [cytosol] + Xanthine [cytosol]. xanthine transport in via proton symport, encoded by g.28017.CDS.1076.
- ATP [cytosol] + H2O [cytosol] + aldehydo-D-xylose [extracellular space] -> ADP [cytosol] + H+ [cytosol] + phosphate [cytosol] + aldehydo-D-xylose [cytosol]. D-xylose transport via ABC system, no gene assigned.
- L-glutamate(1-) [extracellular space] + Sodium [extracellular space] -> L-glutamate(1-) [cytosol] + Sodium [cytosol]. Major Facilitator (Mfs) Tcdb:2.A.18.6.3, encoded by g.28017.CDS.1444.
- Chloride [extracellular space] <-> Chloride [cytosol]. Major Facilitator(MFS) TCDB:2.A.1.14.6, encoded by unknown gene.
- ATP [cytosol] + Cu2+ [extracellular space] + H2O [cytosol] -> ADP [cytosol] + Cu2+ [cytosol] + H+ [cytosol] + phosphate [cytosol]. Copper transport via ABC system (EC 3.6.3.4), encoded by g.28017.CDS.197.
- ATP [cytosol] + Cu2+ [cytosol] + H2O [cytosol] -> ADP [cytosol] + Cu2+ [extracellular space] + H+ [cytosol] + phosphate [cytosol]. Copper export via ATPase (EC 3.6.3, 3.6.3.4), encoded by g.28017.CDS.197.
- ATP [cytosol] + H2O [cytosol] + D-ribose [cytosol] -> ADP [cytosol] + H+ [cytosol] + phosphate [cytosol] + D-ribose [extracellular space]. D-ribose transport out via ABC system, encoded by (g.28017.CDS.527 or g.28017.CDS.1349 or g.28017.CDS.926 or g.28017.CDS.672) and g.28017.CDS.1236 and (g.28017.CDS.646 or g.28017.CDS.98 or g.28017.CDS.1410 or g.28017.CDS.813 or g.28017.CDS.1552) and unknown gene.
- ATP [cytosol] + H2O [cytosol] + D-ribose [extracellular space] -> ADP [cytosol] + H+ [cytosol] + phosphate [cytosol] + D-ribose [cytosol]. D-ribose transport via ABC system (EC 3.6.3.17), encoded by (g.28017.CDS.527 or g.28017.CDS.672 or g.28017.CDS.926 or g.28017.CDS.1349) and (g.28017.CDS.1410 or g.28017.CDS.813 or g.28017.CDS.646 or g.28017.CDS.98 or g.28017.CDS.1552) and unknown gene and g.28017.CDS.1236.

Subsystem: Transport, extracellular